Monoterpenoid biosynthesis in Chlamydia trachomatis serovar E (strain Sweden2)
Subsystem of Path2Models BMID000000142544, a genome-scale metabolic model of Chlamydia trachomatis serovar E (strain Sweden2). It holds 2 reactions.
The model assigns no subsystems; reactions are grouped by the KEGG pathway of their KEGG reaction, so a group may be only a fragment of its pathway. Arrows are two-way because the pipeline did not curate directions.

- Geranyl diphosphate + H2O <=> diphosphate(3-) + (S)-linalool in the intracellular. geranyl-diphosphate diphosphate-lyase [(3S)-linalool-forming] (EC 4.2.3.-, 4.2.3.25), no gene assigned.
- Geranyl diphosphate + H2O <=> diphosphate(3-) + (R)-linalool in the intracellular. geranyl-diphosphate diphosphate-lyase [(3R)-linalool-forming] (EC 4.2.3.26), no gene assigned.